BPE_RA11 (Devlin-Moyer/macaw): L-glutamate degradation V (via hydroxyglutarate)
Organism: an organism or community that the file does not name
5 reactions and 11 genes.

- NAD+ + (S)-3-hydroxybutanoyl-CoA ⇌ acetoacetyl-CoA + NADH + H+ in the system. (S)-3-hydroxybutyryl-CoA dehydrogenase;hydroxybutyryl-coA dehydrogenase;(S)-3-hydroxybutanoyl-CoA dehydrogeanse (EC 1.1.1.35), encoded by BP0217.
- 2 acetyl-CoA ⇌ acetoacetyl-CoA + CoA in the system. acetyl-CoA acetyltransferase;acetyl-CoA C-acetyltransferase;acetoacetyl-CoA beta-ketothiolase;acetoacetyl-CoA thiolase (EC 2.3.1.9), encoded by BP0422 or BP0447 or BP2059.
- (S)-3-hydroxybutanoyl-CoA ⇌ crotonyl-CoA + H2O in the system. (S)-3-hydroxybutanoyl-CoA hydro-lyase (crotonoyl-CoA-forming);3-hydroxybutyryl-CoA dehydratase;crotonase;(S)-3-hydroxybutanoyl-CoA hydratase;crotonyl-CoA hydratase (EC 4.2.1.150), encoded by BP0417 or BP0534 or BP1782 or BP2550.
- crotonyl-CoA + ETF-Reduced → butanoyl-CoA + ETF-Oxidized + H+ in the system. butyryl-CoA dehydrogenase;butanoyl-CoA dehydrogenase (EC 1.3.8.1), encoded by BP0310 or BP0634. PMID 13130521, 13319294, 13130522, 7601336.
- NAD+ + (R)-2-hydroxyglutarate ⇌ 2-oxoglutarate + NADH + H+ in the system. 2-oxoglutarate reductase;2-oxoglutarate reductase ((R)-2-hydroxyglutarate-forming) (EC 1.1.1.399), encoded by BP0155.

Genes: BP0217, BP0422, BP0447, BP2059, BP0417, BP0534, BP1782, BP2550, BP0310, BP0634, BP0155